One subsystem of gapseq_com (YunliEricHsieh/IMIC), a genome-scale metabolic model of an organism or community that the file does not name: 4 reactions and 5 genes.
The model file names no subsystems; reactions are grouped by the subsystem or pathway that their identifiers have in BiGG, VMH, KEGG or MetaCyc, so a group may be only a fragment of its pathway.

1. ATP:L-aspartate 4-phosphotransferase
   L-Aspartate-c0 + ATP-c0 → 4-Phospho-L-aspartate-c0 + ADP-c0  (c 8)
   Genes: HLX50_20500

2. ATP:L-aspartate 4-phosphotransferase
   4-Phospho-L-aspartate-c0 + ADP-c0 → L-Aspartate-c0 + ATP-c0  (c 8)
   Genes: HLX50_01315 or HLX50_08790 or HLX50_21035

3. L-Aspartate-4-semialdehyde:NADP+ oxidoreductase (phosphorylating)
   H+-c0 + 4-Phospho-L-aspartate-c0 + NADPH-c0 → L-Aspartate4-semialdehyde-c0 + NADP-c0 + Phosphate-c0  (c 8)

4. L-Aspartate-4-semialdehyde:NADP+ oxidoreductase (phosphorylating)
   L-Aspartate4-semialdehyde-c0 + NADP-c0 + Phosphate-c0 → H+-c0 + 4-Phospho-L-aspartate-c0 + NADPH-c0  (c 8)
   Genes: HLX50_12040

Genes: HLX50_20500, HLX50_12040, HLX50_01315, HLX50_08790, HLX50_21035

Subsystem: grixazone biosynthesis